Acetobacterium woodii DSM 1030 (klamt-lab/tkivui-metabolic-modeling), a genome-scale metabolic model of Acetobacterium woodii DSM 1030: subsystems with one or two reactions
The model file names no subsystems; reactions are grouped by the subsystem or pathway that their identifiers have in BiGG, VMH, KEGG or MetaCyc, so a group may be only a fragment of its pathway.

Biomass and maintenance functions
1. ATP maintenance requirement, EC 3.6.1.5, 3.6.3.34, 3.6.3.20, 3.6.3.53, 3.6.3.8, 3.6.3.32, 3.6.4.12, 3.6.3.48, 3.6.3.40, 3.6.3.9, 3.6.3.23, 3.6.3.22, 3.6.3.54, 3.6.3.1, 3.6.1.8, 3.6.3.29, 3.6.3.17, 3.6.3.50, 3.6.3.39, 3.6.3.19, 3.6.3.4, 3.6.3.35, 3.6.3.16, 3.6.4.4, 3.6.3.37, 3.6.4.8, 3.6.3.31, 3.6.3.6, 3.6.4.5, 3.6.3.52, 3.6.3.2, 3.6.3.14, 3.6.3.51, 3.6.3.25, 3.6.3.38, 3.6.3.33, 3.6.3.43, 3.6.4.10, 3.6.4.13, 3.6.3.3, 3.6.3.10, 3.6.3.24, 3.6.3.44, 3.6.3.15, 3.6.3.5, 3.6.1.3, 3.6.1.15, 3.6.4.2, 3.6.4.3, 3.6.3.42, 3.6.3.11, 3.6.3.28, 3.6.3.30, 3.6.4.1, 3.6.4.11, 3.6.3.47, 3.6.4.6, 3.6.3.36, 3.6.3.21, 3.6.3.12, 3.6.3.18, 3.6.3.26, 3.6.3.27, 3.6.3.7, 3.6.4.9, 3.6.4.7, 3.6.3.46, 3.6.3.41, 3.6.3.49
   ATP C10H12N5O13P3 + H2O => ADP C10H12N5O10P2 + Phosphate + H+  (cytosol)

Nitrogen metabolism
1. Carbamate kinase, EC 2.7.2.2
   ATP C10H12N5O13P3 + CO2 + Ammonium <=> ADP C10H12N5O10P2 + Carbamoyl phosphate + 2 H+  (cytosol)

Transport, periplasmatic
1. L-lactate transport via proton symport (periplasm)
   H+ [periplasm] + L-Lactate [periplasm] <=> H+ [cytosol] + L-Lactate [cytosol]

Iron uptake and metabolism
1. Flavodoxin reductase (NADPH)
   2 Flavodoxin semi oxidized + NADPH + H+ => 2 Flavodoxin reduced + NADP+  (cytosol)

Glutamate metabolism
1. Glutamine synthetase, EC 6.3.1.2
   ATP C10H12N5O13P3 + L-Glutamate + Ammonium => ADP C10H12N5O10P2 + L-Glutamine + Phosphate + H+  (cytosol)
2. Glutamate dehydrogenase (NADP), EC 1.4.1.13, 1.4.1.3, 1.4.1.4
   L-Glutamate + H2O + NADP+ <=> 2-Oxoglutarate + H+ + NADPH + Ammonium  (cytosol)

Glyoxylate Metabolism
1. Glyoxalate carboligase, EC 4.1.1.47
   H+ + 2 Glyoxylate => 2-Hydroxy-3-oxopropanoate + CO2  (cytosol)
2. Glycerate kinase, EC 2.7.1.31
   ATP C10H12N5O13P3 + (R)-Glycerate => 3-Phospho-D-glycerate + ADP C10H12N5O10P2 + H+  (cytosol)

Murein Biosynthesis
1. Murein polymerizing transglycosylase
   2 Undecaprenyl-diphospho-N-acetylmuramoyl-(N-acetylglucosamine)-L-ala-D-glu-meso-2,6-diaminopimeloyl-D-ala-D-ala [cytosol] => 2 Undecaprenyl diphosphate [cytosol] + Two linked disacharide pentapeptide murein units (uncrosslinked, middle of chain) [periplasm]
2. Murein crosslinking transpeptidase 1A:(A2pm->D-ala) (periplasm)
   Two linked disacharide pentapeptide murein units (uncrosslinked, middle of chain) => D-Alanine + Two disacharide linked murein units, pentapeptide crosslinked tetrapeptide (A2pm->D-ala) (middle of chain)  (periplasm)

Anaplerotic Reactions
1. Malic enzyme (NADP), EC 1.1.1.40
   L-Malate + NADP+ <=> CO2 + NADPH + Pyruvate  (cytosol)
2. Inorganic diphosphatase, EC 3.6.1.1
   H2O + Diphosphate => H+ + 2 Phosphate  (cytosol)

Methylglyoxal Metabolism
1. Methylglyoxal synthase, EC 4.2.3.3
   Dihydroxyacetone phosphate => Methylglyoxal + Phosphate  (cytosol) Closed in the default model.

Sulfur metabolism
1. SULRi
   5 H+ + 3 NADPH + Sulfite => 3 H2O + Hydrogen sulfide + 3 NADP+  (cytosol)

TCA cycle
1. pyruvate carboxylase, EC 6.4.1.1
   ATP C10H12N5O13P3 + Bicarbonate + Pyruvate => ADP C10H12N5O10P2 + Oxaloacetate + Phosphate + H+  (cytosol)

Wood Ljungadhl Pathway
1. Carbon monoxide dehydrogenase / acetyl-CoA synthase 2
   CO2 + 2 H+ + Reduced ferredoxin <=> Carbon monoxide + H2O + Oxidized ferredoxin  (cytosol)

Pyrimidine metabolism
1. dihydroorotate dehydrogenase (NAD+)
   (S)-Dihydroorotate + NAD+ => NADH + H+ + Orotate  (cytosol)

Cysteine and methionine metabolism
1. homoserine O-acetyltransferase
   Acetyl-CoA + L-Homoserine => O-Acetyl-L-homoserine + CoA  (cytosol)

Central Metabolism
1. 3-oxoacid CoA-transferase (Succinyl-CoA: acetoacetate), EC 2.8.3.5
   Acetyl-CoA + Succinate <=> Acetate + Succinyl-CoA  (cytosol)

Alternate Carbon, Butanediol Metabolism
1. Acetoin dehydrogenase
   CoA + NAD+ + (R)-2-Acetoin => Acetaldehyde + Acetyl-CoA + H+ + NADH  (cytosol) Closed in the default model.

1 2 Propanediol Catabolism
1. propanal dehydrogenase (CoA-propanoylating), EC 1.2.1.87
   CoA + NAD+ + Propanal <=> H+ + NADH + Propionyl-CoA  (cytosol)
2. Alcohol dehydrogenase propanal, EC 1.1.1.1, 1.1.1.2, 1.1.1.202
   H+ + NADH + Propanal => NAD+ + 1-Propanol  (cytosol)

Glyoxylate and dicarboxylate metabolism
1. Acetoacetyl-CoA reductase
   Acetoacetyl-CoA + H+ + NADPH => NADP+ + (R)-3-Hydroxybutyryl-CoA  (cytosol) Closed in the default model.

(R)- and (S)-3-hydroxybutanoate biosynthesis (engineered)
1. (R)-3-Hydroxybutanoate hydrolase
   (R)-3-Hydroxybutyryl-CoA + H2O => (R)-3-Hydroxybutanoate + CoA + H+  (cytosol) Closed in the default model.

acetyl-CoA fermentation to butanoate II
1. Aldehyde dehydrogenase (NAD+)
   (R)-3-Hydroxybutyryl-CoA => Crotonyl-CoA + H2O  (cytosol) Closed in the default model.

pyruvate fermentation to butanol I
1. Butyryl-coA reductase (NADH)
   Butanoyl-CoA + H+ + NADH <=> Butanal + CoA + NAD+  (cytosol)
2. Alcohol dehydrogenase (butanol) (NADPH)
   Butanal + H+ + NADPH => NADP+ + Butanol  (cytosol) Closed in the default model.

cannabinoid biosynthesis
1. Hexanoate-CoA ligase
   ADP C10H12N5O10P2 + Hexanoyl-CoA (n-C6:0CoA) + Phosphate => ATP C10H12N5O13P3 + CoA + Hexanoate (n-C6:0)  (cytosol) Closed in the default model.

Galactose metabolism
1. UDPglucose 4-epimerase, EC 5.1.3.2
   UDP-glucose <=> UDP-galactose  (cytosol)
   Genes: (CAETHG_RS01225) or (CAETHG_RS15175)

Peptidoglycan biosynthesis
1. Biomass synthesis
   1.108 UDP-N-acetylmuramate + 1.108 UDP-N-acetyl-D-glucosamine + 2.216 L-Alanine + 1.108 L-Glutamate + 1.108 Meso-2,6-Diaminoheptanedioate + 4.432 ATP C10H12N5O13P3 + 4.432 H2O => biomass peptidoglycan component + 1.108 D-Alanine + 1.108 UDP C9H11N2O12P2 + 1.108 UMP + 4.432 ADP C10H12N5O10P2 + 4.432 Phosphate  (cytosol)

Pentose and glucuronate interconversions
1. UTP:alpha-D-glucose-1-phosphate uridylyltransferase, EC 2.7.7.9
   Glucose-1-phosphate + UTP C9H11N2O15P3 <=> UDP-glucose + Diphosphate  (cytosol)
   Genes: (CAETHG_RS06335) or (CAETHG_RS12420)

Fatty acid biosynthesis
1. acetyl-CoA:[acyl-carrier-protein] S-acetyltransferase, EC 2.3.1.179, 2.3.1.180, 2.3.1.38
   Acyl carrier protein + Acetyl-CoA <=> CoA + Acetyl-ACP  (cytosol)
   Genes: (CAETHG_RS10005) and (CAETHG_RS09985)

Photosynthesis
1. ATP synthase (H+ associated), EC 3.6.1.15, 3.6.1.3, 3.6.1.5
   ADP C10H12N5O10P2 [cytosol] + 3.6 H+ [periplasm] + Phosphate [cytosol] <=> ATP C10H12N5O13P3 [cytosol] + 2.6 H+ [cytosol] + H2O [cytosol]

Transport, extracellular
1. Pyruvate transport in via proton symport
   H+ [periplasm] + Pyruvate [periplasm] <=> H+ [cytosol] + Pyruvate [cytosol]